Reactions with no subsystem in Mediterraneibacter torques
Subsystem of 33039.0 (lanl/friendlyNets), a genome-scale metabolic model of Mediterraneibacter torques. It holds 107 reactions and 111 genes.

- -> DNA replication in the cytosol. DNA replication, encoded by (URW88663.1 or URW89344.1 or URW89980.1) and (URW89880.1 or URW89249.1) and URW89509.1 and URW88517.1 and URW89455.1 and URW88405.1 and URW88551.1.
- 0.409331 Glycine + 0.00719528 Siroheme + 0.00719528 Mn2+ + 0.00719528 FAD + 0.0544956 L-Tryptophan + 0.0151845 TTP + 0.00309563 glycerol teichoic acid (n=45), linked, unsubstituted + 0.0251172 Phosphatidylglycerol dioctadecanoyl + 0.186842 L-Threonine + 0.00309563 Stearoyllipoteichoic acid (n=24), linked, unsubstituted + 0.00719528 Sulfate + 0.00309563 Stearoyllipoteichoic acid (n=24), linked, glucose substituted + 0.0251172 phosphatidylethanolamine dioctadecanoyl + 0.00719528 BIOT + 0.00719528 Heme + 0.0251172 Stearoylcardiolipin (B. subtilis) + 0.00309563 Stearoyllipoteichoic acid (n=24), linked, N-acetyl-D-glucosamine + 0.00309563 glycerol teichoic acid (n=45), linked, D-ala substituted + 0.00309563 Bactoprenyl diphosphate + 0.00309563 Peptidoglycan polymer (n subunits) + 0.00309563 tcam + 0.00719528 FMN + 0.00719528 Ca2+ + 0.00309563 Stearoyllipoteichoic acid (n=24), linked, D-alanine substituted + 0.0819482 L-Histidine + 0.00719528 Cl- + 0.0116907 dCTP + 0.00719528 5-Methyltetrahydrofolate + 0.00309563 glycerol teichoic acid (n=45), linked, glucose substituted + 0.00719528 2-Demethylmenaquinone 8 + 0.0116907 dGTP + 0.00719528 S-Adenosyl-L-methionine + 0.176189 L-Phenylalanine + RNA transcription + Protein biosynthesis + 0.161028 L-Proline + 0.00719528 Calomide + 0.00719528 Tetrahydrofolate + 0.0424026 GTP + 0.11104 L-Tyrosine + 0.267561 L-Alanine + 0.0261242 CTP + 0.261005 L-Glutamine + 41.2914 ATP + 0.00719528 NADP + 0.056954 L-Cysteine + 0.00719528 Fe2+ + 0.193398 L-Arginine + 0.00719528 Putrescine + 0.34746 L-Leucine + 0.00719528 UDP-N-acetylglucosamine + 0.00719528 CoA + 0.00719528 ACP + 0.00719528 Spermidine + 0.148326 L-Aspartate + 0.00719528 TPP + 0.00719528 Mg + 0.00719528 NAD + DNA replication + 0.261005 L-Glutamate + 0.0151845 dATP + 0.00719528 K+ + 0.216753 L-Serine + 0.00719528 GSH + 0.00719528 Zn2+ + 0.00719528 Menaquinone 8 + 0.307716 L-Valine + 0.148326 L-Asparagine + 41.257 H+ + 0.113498 L-Methionine + 0.00719528 Riboflavin + 0.270429 L-Isoleucine + 0.0282247 UTP + 0.00719528 fe3 + 0.323695 L-Lysine + 0.00719528 10-Formyltetrahydrofolate + 0.00719528 Ubiquinone-8 + 0.00719528 Co2+ + 0.00719528 Cu2+ + 0.00719528 Pyridoxal phosphate -> 0.00719528 apo-ACP + 0.00719528 Dimethylbenzimidazole + Biomass + 0.0123825 Peptidoglycan polymer (n-1 subunits) + 0.00719528 Cobinamide + 41.2498 Phosphate + 41.257 ADP + 45.354 H2O + 0.184897 PPi in the cytosol. biomass, no gene assigned.
- Prenol-45n teichoic acid-glucose substituted + Peptidoglycan polymer (n-1 subunits) -> Undecaprenylphosphate + H+ + glycerol teichoic acid (n=45), linked, glucose substituted in the cytosol. Teichoic acid (glucose substituted) export (EC 3.6.3.40), no gene assigned.
- Prenol-45n teichoic acid + Peptidoglycan polymer (n-1 subunits) -> H+ + Undecaprenylphosphate + glycerol teichoic acid (n=45), linked, unsubstituted in the cytosol. Teichoic acid (unsubstituted) export (EC 3.6.3.40), no gene assigned.
- Undecaprenyl-diphospho-N-acetylmuramoyl--N-acetylglucosamine-L-ala-D-glu-meso-2-6-diaminopimeloyl-D-ala-D-ala + Peptidoglycan polymer (n-1 subunits) -> Bactoprenyl diphosphate + Peptidoglycan polymer (n subunits) in the cytosol. Peptidoglycan subunit synthesis, no gene assigned.
- Prenol-45n teichoic acid-alanine substituted + Peptidoglycan polymer (n-1 subunits) -> H+ + Undecaprenylphosphate + glycerol teichoic acid (n=45), linked, D-ala substituted in the cytosol. Teichoic acid (D-alanine substituted) export (EC 3.6.3.40), no gene assigned.
- Glycerol-3-phosphate + CDP-1,2-diisopentadecanoylglycerol <-> Diisopentadecanoylphosphatidylglycerophosphate + CMP in the cytosol. isopentadecanoyl-CDPdiacylglycerol:sn-glycerol-3-phosphate 3-phosphatidyltransferase (EC 2.7.8.5), encoded by URW89430.1.
- LACT + H2O <-> D-Glucose + Galactose in the cytosol. Lactose galactohydrolase (EC 3.2.1.108, 3.2.1.23), encoded by URW88273.1 or URW88939.1 or URW88823.1 or URW88825.1 or URW88940.1 or URW89928.1 or URW88822.1 or URW88824.1 or URW88945.1 or URW88937.1 or URW88208.1 or URW88276.1 or URW88942.1 or URW88938.1 or URW88943.1 or URW88209.1 or URW88941.1 or URW88275.1 or URW88377.1 or URW89920.1 or URW88274.1.
- Maltopentaose + H2O <-> Maltotetraose + D-Glucose in the cytosol. Maltodextrin glucosidase (maltopentaose), encoded by URW88775.1 or URW88776.1 or URW88774.1.
- Maltohexaose + H2O <-> D-Glucose + Maltopentaose in the cytosol. Maltodextrin glucosidase (maltohexaose), encoded by URW88775.1 or URW88776.1 or URW88774.1.
- 1,2-Diacyl-sn-glycerol ditetradec-7-enoyl + ATP -> 1,2-ditetradec-7-enoyl-sn-glycerol 3-phosphate + ADP in the cytosol. diacylglycerol kinase (n-C14:1) (EC 2.7.1.107), encoded by URW89032.1.
- 1,2-Dianteisoheptadecanoyl-sn-glycerol + ATP <-> 1,2-dianteisoheptadecanoyl-sn-glycerol 3-phosphate + ADP in the cytosol. anteisoheptadecanoyl-Diacylglycerol kinase (EC 2.7.1.107), encoded by URW89032.1.
- H2CO3 + Holo-[carboxylase] + ATP -> Carboxybiotin-carboxyl-carrier protein + ADP + Phosphate + H+ in the cytosol. biotin-carboxyl-carrier-protein:carbon-dioxide ligase (ADP-forming) (EC 6.3.4.14), encoded by URW88137.1.
- CDP-1,2-dianteisopentadecanoylglycerol + Glycerol-3-phosphate <-> Dianteisopentadecanoylphosphatidylglycerophosphate + CMP in the cytosol. anteisopentadecanoyl-CDPdiacylglycerol:sn-glycerol-3-phosphate 3-phosphatidyltransferase (EC 2.7.8.5), encoded by URW89430.1.
- L-Lactate + Ubiquinone-8 -> Ubiquinol-8 + Pyruvate in the cytosol. lactate oxidation (EC 1.1.2.3), encoded by URW89671.1.
- H2O + ATP + CO2 + Pyruvate -> ADP + Phosphate + Oxaloacetate + 2 H+ in the cytosol. pyruvate carboxylase, no gene assigned.
- 1,2-Diisopentadecanoyl-sn-glycerol + ATP <-> 1,2-diisopentadecanoyl-sn-glycerol 3-phosphate + ADP in the cytosol. isopentadecanoyl-Diacylglycerol kinase (EC 2.7.1.107), encoded by URW89032.1.
- CDP-1,2-dihexadecanoylglycerol + Glycerol-3-phosphate <-> Phosphatidylglycerophosphate dihexadecanoyl + CMP in the cytosol. Phosphatidylglycerol synthase (n-C16:0) (EC 2.7.8.5), encoded by URW89430.1.
- 1,2-Diacyl-sn-glycerol dioctadec-11-enoyl + ATP <-> 1,2-dioctadec-11-enoyl-sn-glycerol 3-phosphate + ADP in the cytosol. diacylglycerol kinase (n-C18:1) (EC 2.7.1.107), encoded by URW89032.1.
- 1,2-Diacyl-sn-glycerol dihexadecanoyl + ATP -> 1,2-dihexadecanoyl-sn-glycerol 3-phosphate + ADP in the cytosol. diacylglycerol kinase (n-C16:0) (EC 2.7.1.107), encoded by URW89032.1.
- CDP-1,2-dioctadec-11-enoylglycerol + Glycerol-3-phosphate <-> Phosphatidylglycerophosphate dioctadec-11-enoyl + CMP in the cytosol. Phosphatidylglycerol synthase (n-C18:1) (EC 2.7.8.5), encoded by URW89430.1.
- dATP + GMP + H+ <-> GDP + dADP in the cytosol. guanylate kinase (GMP:dATP), encoded by URW89428.1.
- -> RNA transcription in the cytosol. RNA transcription, encoded by (URW89348.1 or URW89349.1) and URW89446.1.
- CDP-1,2-diisohexadecanoylglycerol + Glycerol-3-phosphate <-> Diisohexadecanoylphosphatidylglycerophosphate + CMP in the cytosol. isohexadecanoyl-CDPdiacylglycerol:sn-glycerol-3-phosphate 3-phosphatidyltransferase (EC 2.7.8.5), encoded by URW89430.1.
- two linked disacharide pentapeptide and tetrapeptide murein units (uncrosslinked, middle of chain) + H2O <-> D-Alanine + two linked disacharide tetrapeptide murein units (uncrosslinked, middle of chain) in the cytosol. murein D,D-carboxypeptidase (murein5p4p) (periplasm) (EC 3.4.16.4), encoded by URW88431.1 or URW89508.1 or URW89457.1.
- two disacharide linked murein units, pentapeptide crosslinked tetrapeptide (A2pm->D-ala) (middle of chain) + H2O <-> D-Alanine + two disacharide linked murein units, tetrapeptide corsslinked tetrapeptide (A2pm->D-ala) (middle of chain) in the cytosol. murein D,D-carboxypeptidase (murein5px4p) (periplasm) (EC 3.4.16.4), encoded by URW88431.1 or URW89508.1 or URW89457.1.
- 45 ATP + 45 D-Alanine + Prenol-45n teichoic acid -> Prenol-45n teichoic acid-alanine substituted + 45 PPi + 45 AMP + 90 H+ in the cytosol. D-alanine-poly(phosphoribitol) ligase (EC 6.1.1.13), no gene assigned.
- 24 ATP + 24 D-Alanine + Stearoyllipoteichoic acid (n=24), linked, unsubstituted -> 24 PPi + 24 AMP + 48 H+ + Stearoyllipoteichoic acid (n=24), linked, D-alanine substituted in the cytosol. stearoyl-lipoteichoic acid synthesis (n=24), unlinked, D-alanine substituted, no gene assigned.
- two disacharide linked murein units, tetrapeptide corsslinked tetrapeptide (A2pm->D-ala) (middle of chain) + H2O <-> two linked disacharide tetrapeptide murein units (uncrosslinked, middle of chain) in the cytosol. murein D,D-endopeptidase (murein4px4p) (periplasm), encoded by URW88431.1 or URW89508.1 or URW89457.1.
- -> Protein biosynthesis in the cytosol. Protein biosynthesis, encoded by URW88355.1 or URW88354.1 or (URW88664.1 and URW88921.1 and URW88809.1 and URW89975.1 and URW89563.1 and URW88805.1 and URW89406.1 and URW89356.1 and URW88815.1 and URW89081.1 and URW88801.1 and URW89420.1 and URW89405.1 and URW88197.1 and URW88798.1 and URW88791.1 and URW88116.1 and URW88799.1 and URW88804.1 and URW88810.1 and URW89811.1 and URW88800.1 and URW88101.1 and URW88803.1 and URW89814.1 and URW88807.1 and URW88806.1 and URW88814.1 and URW88784.1 and URW88604.1 and URW89449.1 and URW88808.1 and URW88818.1 and URW88817.1 and URW89645.1 and URW88783.1 and URW88816.1 and URW88511.1 and URW88802.1 and URW89468.1 and URW89974.1).
- N-Acetyl-D-glucosamine(anhydrous)N-Acetylmuramyl-tripeptide + H2O <-> L-alanine-D-glutamate-meso-2,6-diaminoheptanedioate + N-Acetyl-D-glucosamine(anhydrous)N-Acetylmuramic acid in the cytosol. N-Acetyl-D-glucosamine(anhydrous)N-Acetylmuramyl-tripeptide amidase, encoded by URW88419.1 or URW88418.1 or URW89067.1 or URW89264.1 or URW89068.1.
- 1,6-anhydrous-N-Acetylmuramyl-tripeptide + H2O <-> 1,6-anhydrous-N-Acetylmuramate + L-alanine-D-glutamate-meso-2,6-diaminoheptanedioate in the cytosol. anhydrous-N-Acetylmuramyl-tripeptide amidase, encoded by URW88419.1 or URW88418.1 or URW89067.1 or URW89264.1 or URW89068.1.
- 1,6-anhydrous-N-Acetylmuramyl-tetrapeptide + H2O <-> L-alanine-D-glutamate-meso-2,6-diaminoheptanedioate-D-alanine + 1,6-anhydrous-N-Acetylmuramate in the cytosol. anhydrous-N-Acetylmuramyl-tetrapeptide amidase, encoded by URW88419.1 or URW88418.1 or URW89067.1 or URW89264.1 or URW89068.1.
- N-Acetyl-D-glucosamine(anhydrous)N-Acetylmuramyl-tetrapeptide + H2O <-> L-alanine-D-glutamate-meso-2,6-diaminoheptanedioate-D-alanine + N-Acetyl-D-glucosamine(anhydrous)N-Acetylmuramic acid in the cytosol. N-Acetyl-D-glucosamine(anhydrous)N-Acetylmuramyl-tetrapeptide amidase, encoded by URW88419.1 or URW88418.1 or URW89067.1 or URW89264.1 or URW89068.1.
- 1,2-Diisohexadecanoyl-sn-glycerol + ATP -> 1,2-diisohexadecanoyl-sn-glycerol 3-phosphate + ADP in the cytosol. isohexadecanoyl-Diacylglycerol kinase (EC 2.7.1.107), encoded by URW89032.1.
- 1,2-Diacyl-sn-glycerol dioctadecanoyl + ATP -> 1,2-dioctadecanoyl-sn-glycerol 3-phosphate + ADP in the cytosol. diacylglycerol kinase (n-C18:0) (EC 2.7.1.107), encoded by URW89032.1.
- CTP + 1,2-dioctadecanoyl-sn-glycerol 3-phosphate -> PPi + H+ + CDP-1,2-dioctadecanoylglycerol in the cytosol. CDP-diacylglycerol synthetase (n-C18:0) (EC 2.7.7.41), no gene assigned.
- CDP-1,2-dioctadecanoylglycerol + Glycerol-3-phosphate <-> Phosphatidylglycerophosphate dioctadecanoyl + CMP in the cytosol. Phosphatidylglycerol synthase (n-C18:0) (EC 2.7.8.5), encoded by URW89430.1.
- H2O + Phosphatidylglycerophosphate dioctadecanoyl -> Phosphate + H+ + Phosphatidylglycerol dioctadecanoyl in the cytosol. phosphatidylglycerol phosphate phosphatase (n-C18:0) (EC 3.1.3.27), no gene assigned.
- 2 Phosphatidylglycerol dioctadecanoyl -> Glycerol + Stearoylcardiolipin (B. subtilis) in the cytosol. stearoyl-cardiolipin synthase, no gene assigned.
- L-Serine + CDP-1,2-dioctadecanoylglycerol -> CMP + 2 H+ + phosphatidylserine dioctadecanoyl in the cytosol. Phosphatidylserine syntase (n-C18:0) (EC 2.7.8.8), no gene assigned.
- phosphatidylserine dioctadecanoyl + 2 H+ -> CO2 + phosphatidylethanolamine dioctadecanoyl in the cytosol. Phosphatidylserine decarboxylase (n-C18:0) (EC 4.1.1.65), no gene assigned.
- ATP + fructoselysine -> fructoselysine Phosphate + ADP in the cytosol. Fructoselysine Kinase, encoded by URW88455.1.
- 1-Deoxy-D-xylulose + ATP -> 1-deoxy-D-xylulose5-phosphate + ADP + H+ in the cytosol. 1-Deoxy-D-xylulose kinase (EC 2.7.1.-), encoded by URW88459.1 or URW88458.1.
- 1,3-Bisphospho-D-glycerate + H2O -> Phosphate + H+ + 3-Phosphoglycerate in the cytosol. 3-Phospho-D-glyceroyl phosphate phosphohydrolase (EC 3.6.1.7), encoded by URW88239.1.
- H2O + Arbutin-6P <-> D-glucose-6-phosphate + Quinol in the cytosol. Arbutin 6-phosphate glucohydrolase (EC 3.2.1.86), encoded by URW89943.1.
- D-glucose-6-phosphate <-> D-fructose-6-phosphate in the cytosol. D-glucose-6-phosphate aldose-ketose-isomerase (EC 5.3.1.9), encoded by URW88549.1.
- H2O + Salicin-6P -> D-glucose-6-phosphate + Saligenin in the cytosol. 6-phospho-beta-glucosidase, encoded by URW89943.1.
- 1,2-Diisoheptadecanoyl-sn-glycerol + ATP <-> 1,2-diisoheptadecanoyl-sn-glycerol 3-phosphate + ADP in the cytosol. isoheptadecanoyl-Diacylglycerol kinase (EC 2.7.1.107), encoded by URW89032.1.
- Menaquinone 8 + L-Lactate -> Menaquinol 8 + Pyruvate in the cytosol. L-Lactate dehydrogenase (menaquinone) (EC 1.1.2.3), encoded by URW89671.1.
- 1,2-Dianteisopentadecanoyl-sn-glycerol + ATP <-> 1,2-dianteisopentadecanoyl-sn-glycerol 3-phosphate + ADP in the cytosol. anteisopentadecanoyl-Diacylglycerol kinase (EC 2.7.1.107), encoded by URW89032.1.
- CDP-1,2-ditetradec-7-enoylglycerol + Glycerol-3-phosphate <-> Phosphatidylglycerophosphate ditetradec-7-enoyl + CMP in the cytosol. Phosphatidylglycerol synthase (n-C14:1) (EC 2.7.8.5), encoded by URW89430.1.
- H2O + Glycerone-phosphate -> Phosphate + Glycerone in the cytosol. Glycerone phosphate phosphohydrolase (alkaline optimum) (EC 3.1.3.1, 3.1.3.2), encoded by URW88091.1 or URW88092.1.
- CDP-1,2-dianteisoheptadecanoylglycerol + Glycerol-3-phosphate <-> Dianteisoheptadecanoylphosphatidylglycerophosphate + CMP in the cytosol. anteisoheptadecanoyl-CDPdiacylglycerol:sn-glycerol-3-phosphate 3-phosphatidyltransferase (EC 2.7.8.5), encoded by URW89430.1.
- CDP-1,2-ditetradecanoylglycerol + Glycerol-3-phosphate <-> Phosphatidylglycerophosphate ditetradecanoyl + CMP in the cytosol. Phosphatidylglycerol synthase (n-C14:0) (EC 2.7.8.5), encoded by URW89430.1.
- three disacharide linked murein units (tetrapeptide crosslinked tetrapeptide (A2pm->D-ala) & tetrapeptide corsslinked tetrapeptide (A2pm->D-ala)) (middle of chain) + H2O <-> three disacharide linked murein units (tetrapeptide crosslinked tetrapeptide (A2pm->D-ala), one uncrosslinked tetrapaptide) (middle of chain) in the cytosol. murein D,D-endopeptidase (murein4px4px4p) (periplasm), encoded by URW88431.1 or URW89508.1 or URW89457.1.
- Indolepyruvate + Oxidizedferredoxin + CoA <-> S-2-(Indol-3-yl)acetyl-CoA + Reducedferredoxin + CO2 in the cytosol. 3-(indol-3-yl)pyruvate:ferredoxin oxidoreductase (decarboxylating,CoA-indole-acetylating) (EC 1.2.7.8), encoded by URW89625.1.
- 1,2-Diacyl-sn-glycerol didodecanoyl + ATP -> 1,2-didodecanoyl-sn-glycerol 3-phosphate + ADP in the cytosol. diacylglycerol kinase (n-C12:0) (EC 2.7.1.107), encoded by URW89032.1.
- CDP-1,2-diisoheptadecanoylglycerol + Glycerol-3-phosphate <-> Diisoheptadecanoylphosphatidylglycerophosphate + CMP in the cytosol. isoheptadecanoyl-CDPdiacylglycerol:sn-glycerol-3-phosphate 3-phosphatidyltransferase (EC 2.7.8.5), encoded by URW89430.1.
- Palmitoyl-ACP + 2 H+ + Glycerol-3-phosphate -> 1-hexadecanoyl-sn-glycerol 3-phosphate + ACP in the cytosol. glycerol-3-phosphate acyltransferase (C16:0) (EC 2.3.1.15), encoded by URW89422.1.
- ACP + hexadecenoate + ATP -> Hexadecenoyl-ACP + PPi + AMP + 2 H+ in the cytosol. acyl-[acyl-carrier-protein] synthetase  (n-C16:1) (EC 6.2.1.20), encoded by URW89422.1.
- ddca + ATP + ACP -> PPi + AMP + H+ + Dodecanoyl-ACP in the cytosol. laurate-[acyl-carrier-protein] ligase (EC 6.2.1.20), encoded by URW89422.1.
- Dodecanoyl-ACP + Glycerol-3-phosphate -> 1-dodecanoyl-sn-glycerol 3-phosphate + ACP in the cytosol. glycerol-3-phosphate acyltransferase (C12:0) (EC 2.3.1.15), encoded by URW89422.1.
- tetradecenoate + ATP + ACP -> PPi + AMP + 2 H+ + Tetradecenoyl-ACP in the cytosol. acyl-[acyl-carrier-protein] synthetase  (n-C14:1) (EC 6.2.1.20), encoded by URW89422.1.
- Tetradecenoyl-ACP + 2 H+ + Glycerol-3-phosphate -> 1-tetradec-7-enoyl-sn-glycerol 3-phosphate + ACP in the cytosol. glycerol-3-phosphate acyltransferase (C14:1) (EC 2.3.1.15), encoded by URW89422.1.
- cellobiose 6-phoshate + H2O -> D-Glucose + D-glucose-6-phosphate in the cytosol. 6-phospho-beta-D-glucosyl-(1->4)-D-glucose 6-phosphoglucohydrolase (EC 3.2.1.86), encoded by URW89943.1.
- H2O2 + trdrd -> 2 H2O + trdox in the cytosol. hydrogen peroxide reductase (thioredoxin) (EC 1.11.1.-), encoded by URW89776.1.
- Cobalt-precorrin 2 + S-Adenosyl-L-methionine + 2 H+ <-> Cobalt-precorrin 3 + S-Adenosyl-homocysteine in the cytosol. Cobalt-precorrin-2 C(20)-methyltransferase (EC 2.1.1.151), encoded by URW89902.1.
- CDP-1,2-diisotetradecanoylglycerol + Glycerol-3-phosphate <-> Diisotetradecanoylphosphatidylglycerophosphate + CMP in the cytosol. isotetradecanoyl-CDPdiacylglycerol:sn-glycerol-3-phosphate 3-phosphatidyltransferase (EC 2.7.8.5), encoded by URW89430.1.
- 1,2-Diisotetradecanoyl-sn-glycerol + ATP <-> 1,2-diisotetradecanoyl-sn-glycerol 3-phosphate + ADP in the cytosol. isotetradecanoyl-Diacylglycerol kinase (EC 2.7.1.107), encoded by URW89032.1.
- CDP-1,2-didodecanoylglycerol + Glycerol-3-phosphate <-> Phosphatidylglycerophosphate didodecanoyl + CMP in the cytosol. Phosphatidylglycerol synthase (n-C12:0) (EC 2.7.8.5), encoded by URW89430.1.
- 1,2-Diacyl-sn-glycerol ditetradecanoyl + ATP -> 1,2-ditetradecanoyl-sn-glycerol 3-phosphate + ADP in the cytosol. diacylglycerol kinase (n-C14:0) (EC 2.7.1.107), encoded by URW89032.1.
- CDP-1,2-dihexadec-9-enoylglycerol + Glycerol-3-phosphate <-> Phosphatidylglycerophosphate dihexadec-9-enoyl + CMP in the cytosol. Phosphatidylglycerol synthase (n-C16:1) (EC 2.7.8.5), encoded by URW89430.1.
- 2-Oxobutyrate + 2-Hydroxyethyl-ThPP <-> TPP + 2-Aceto-2-hydroxybutanoate in the cytosol. (S)-2-Aceto-2-hydroxybutanoate pyruvate-lyase (carboxylating) (EC 2.2.1.6), encoded by URW89840.1 or URW89444.1.
- 1,2-Diacyl-sn-glycerol dihexadec-9-enoyl + ATP -> 1,2-dihexadec-9-enoyl-sn-glycerol 3-phosphate + ADP in the cytosol. diacylglycerol kinase (n-C16:1) (EC 2.7.1.107), encoded by URW89032.1.
- Reduced-Flavoproteins + 2 Cbi(II) + 2 ATP <-> Oxidized-Flavoproteins + 3 H+ + 2 Triphosphate + 2 Adenosyl cobinamide in the cytosol. rxn42230_c0 (EC 2.5.1.17), encoded by URW89780.1.
- 5-Hydroxyisourate + H2O -> CO2 + H+ + (R)-Allantoin in the cytosol. rxn04132, no gene assigned.
- H2O + 5-Hydroxyisourate -> Allantoin + CO2 + H+ in the cytosol. rxn04133, no gene assigned.
- NH3 + Glyoxalate -> Iminoglycine + H2O in the cytosol. RXN-13329, no gene assigned.
- all-trans-Heptaprenyl diphosphate + Isopentenyldiphosphate -> Farnesylfarnesylgeraniol + PPi + H+ in the cytosol. rxn12008 (EC 2.5.1.-), no gene assigned.
- Succinylbenzoyl-CoA -> CoA + 1-4-Dihydroxy-2-naphthoate in the cytosol. O-Succinylbenzoyl-CoA 1,4-dihydroxy-2-naphthoate-lyase (EC 4.1.3.36), no gene assigned.
- H2O + Gly-Phe -> Glycine + L-Phenylalanine in the cytosol. Gly-Phe aminopeptidase (EC 3.4.11.2), no gene assigned.
- H2O + Gly-Tyr -> Glycine + L-Tyrosine in the cytosol. Gly-Try aminopeptidase (EC 3.4.11.2), no gene assigned.
- 2 O2 + H2S -> Sulfate + H+ in the cytosol. Hydrogen sulfide oxidation, no gene assigned.
- H2O + ala-L-Thr-L -> L-Alanine + L-Threonine in the cytosol. methionyl aminopeptidase, no gene assigned.
- ATP + L-Alanine + UDP-MurNAc -> H2O + ADP + Phosphate + UDP-N-acetylmuramoyl-L-alanine in the cytosol. UDP-N-acetylmuramate-alanine ligase, no gene assigned.
- H2O + Fructoselysine 6-phosphate -> L-Lysine + H+ + D-glucose-6-phosphate in the cytosol. rxn11511 (EC 3.5.-.-), no gene assigned.
- O2 + 2 Nitrite -> 2 Nitrate in the cytosol. nitrite oxidase, no gene assigned.
- H2O + gly-glu-L -> L-Glutamate + Glycine in the cytosol. methionyl aminopeptidase, no gene assigned.
- 10-Formyltetrahydrofolate + ATP + L-Glutamate -> Phosphate + 10-Formyl-THF-L-glutamate + ADP + H+ in the cytosol. 10-Formyltetrahydrofolate:L-glutamate ligase (ADP-forming) (EC 6.3.2.12, 6.3.2.17), encoded by (URW89745.1 or URW89746.1 or URW89744.1) and (URW89745.1 or URW89746.1 or URW89744.1).
- Dethiobiotin + H2O + ATP + 2 NAD + H2S -> 2 NADH + PPi + AMP + 3 H+ + BIOT in the cytosol. Biotin synthase, no gene assigned.
- H2O + Adenosine 3-5-bisphosphate -> Phosphate + AMP in the cytosol. Adenosine 3',5'-bisphosphate 3'-phosphohydrolase (EC 3.1.3.7), no gene assigned.
- UDP + Glycogen -> UDP-glucose + glycogen(n-1) in the cytosol. glycogen synthase (UDPGlc), no gene assigned.
- 30 UDP-N-acetyl-D-galactosamine + H2O + 30 UDP-glucose -> 30 UDP + 30 H+ + 30 UMP + tcam in the cytosol. TECA4S, no gene assigned.
- UDP-glucose + 1,2-Diacyl-sn-glycerol dioctadecanoyl -> Monoglucosyl-1,2 distearoylglycerol + UDP in the cytosol. stearoyl-UDP-glucosyltransferase (monoglucosyl), no gene assigned.
- UDP-glucose + Monoglucosyl-1,2 distearoylglycerol -> UDP + Diglucosyl-1,2 distearoylglycerol in the cytosol. stearoyl-UDP-glucosyltransferase (diglucosyl), no gene assigned.
- 24 CDPglycerol + Diglucosyl-1,2 distearoylglycerol -> 24 CMP + 24 H+ + Stearoyllipoteichoic acid (n=24), linked, unsubstituted in the cytosol. stearoyl-lipoteichoic acid synthesis (n=24), linked, unsubstituted (EC 2.7.8.12), no gene assigned.
- 24 UDP-N-acetylglucosamine + Stearoyllipoteichoic acid (n=24), linked, unsubstituted -> 24 UDP + Stearoyllipoteichoic acid (n=24), linked, N-acetyl-D-glucosamine in the cytosol. stearoyl-lipoteichoic acid synthesis (n=24), linked, N-acetylglucosamine substituted (EC 2.7.8.-), no gene assigned.
- 24 UDP-glucose + Stearoyllipoteichoic acid (n=24), linked, unsubstituted -> 24 UDP + Stearoyllipoteichoic acid (n=24), linked, glucose substituted in the cytosol. stearoyl-lipoteichoic acid synthesis (n=24), linked, glucose substituted (EC 2.4.1.52), no gene assigned.
- Prenol-45n teichoic acid + 45 UDP-glucose -> 45 UDP + Prenol-45n teichoic acid-glucose substituted in the cytosol. Poly(glycerol-phosphate) alpha-glucosyltransferase (EC 2.4.1.52), no gene assigned.
- H2O + Ala-His -> L-Alanine + L-Histidine in the cytosol. aminopeptidase (EC 3.4.13.18), no gene assigned.
- H2O + Gly-Met -> Glycine + L-Methionine in the cytosol. aminopeptidase (EC 3.4.13.18), no gene assigned.
- Phosphate + Glycogen -> Glucose-1-phosphate + glycogen(n-1) in the cytosol. 1,4-alpha-glucan-branching enzyme, no gene assigned.
- 45 CDPglycerol + N-Acetyl-beta-D-mannosaminyl-1,4-N-acetyl-D- glucosaminyldiphosphoundecaprenol -> 45 CMP + 45 H+ + Prenol-45n teichoic acid in the cytosol. CDP-glycerol:poly(glycerophosphate) glycerophosphotransferase (EC 2.7.8.12), no gene assigned.
- H2O + gly-asn-L -> Glycine + L-Asparagine in the cytosol. methionyl aminopeptidase, no gene assigned.
- Phosphate + Deoxyuridine -> Uracil + Ribose 1-phosphate in the cytosol. uridine phosphorylase, no gene assigned.
- Chlorophyll b + NADP -> 7(1)-Hydroxychlorophyll a + NADPH + O2 in the cytosol. RXN-7678, no gene assigned.